One subsystem of AGORA2 Helicobacter pylori NQ367, a genome-scale metabolic model of Helicobacter pylori NQ367, version 2.01: 23 reactions and 18 genes.
Reactions are grouped by the subsystem they have in other AGORA2 strains.

- chorismate + L-glutamine => 4-amino-4-deoxychorismate + L-glutamate in the cytoplasm. 4-amino-4-deoxychorismate synthase (EC 2.6.1.85), encoded by HPNQ367_RS07860 or HPNQ367_RS07860.
- 4-amino-4-deoxychorismate => 4-Aminobenzoate + proton + Pyruvate in the cytoplasm. 4-aminobenzoate synthase (EC 4.1.3.38), encoded by WP_000208837.1.
- 2-Amino-4-hydroxy-6-hydroxymethyl-7,8-dihydropteridine + 4-Aminobenzoate => Dihydropteroate + Water in the cytoplasm. dihydropteroate synthase (EC 2.5.1.15), encoded by WP_000636030.1 or HPNQ367_RS05985 or WP_000570921.1.
- ATP + Dihydropteroate + L-glutamate => ADP + 7,8-Dihydrofolate + proton + hydrogenphosphate in the cytoplasm. dihydrofolate synthase (EC 6.3.2.12), encoded by HPNQ367_RS04460 and HPNQ367_RS04460.
- 7,8-Dihydrofolate + Nicotinamide adenine dinucleotide phosphate <=> Folate + Nicotinamide adenine dinucleotide phosphate - reduced in the cytoplasm. dihydrofolate reductase (EC 1.5.1.3), encoded by HPNQ367_RS05985.
- 7,8-Dihydrofolate + proton + Nicotinamide adenine dinucleotide phosphate - reduced <=> Nicotinamide adenine dinucleotide phosphate + 5,6,7,8-Tetrahydrofolate in the cytoplasm. Dihydrofolate Reductase (EC 1.5.1.3), encoded by HPNQ367_RS05985.
- 5-formyltetrahydrofolate(2-) + L-glutamate <=> proton + N-Formyl-L-glutamate + 5,6,7,8-Tetrahydrofolate in the cytoplasm. 5-Formyltetrahydrofolate:L-glutamate N-formiminotransferase, encoded by WP_001223471.1 or HPNQ367_RS02745.
- ATP + L-glutamate + 5,6,7,8-Tetrahydrofolate => ADP + proton + hydrogenphosphate + Tetrahydrofolyl-[Glu](2) in the cytoplasm. TetrahydrofolateL-glutamate gamma-ligase (ADP-forming) (EC 6.3.2.17), encoded by HPNQ367_RS04460 and HPNQ367_RS04460.
- 5-Formiminotetrahydrofolate + L-glutamate <=> N-Formimidoyl-L-glutamate + proton + 5,6,7,8-Tetrahydrofolate in the cytoplasm. Glutamate formiminotransferase (EC 2.1.2.5) @ Glutamate formyltransferase, encoded by WP_001223471.1 or HPNQ367_RS02745.
- 2-Amino-4-hydroxy-6-hydroxymethyl-7,8-dihydropteridine diphosphate + 4-Aminobenzoate => Dihydropteroate + Diphosphate in the cytoplasm. dihydropteroate synthase (EC 2.5.1.15), encoded by HPNQ367_RS05985 or WP_000636030.1 or WP_000570921.1.
- 10-Formyltetrahydrofolate + ATP + 4 L-glutamate => 10-formyltetrahydrofolate-[Glu](5) + ADP + 3 Water + proton + hydrogenphosphate in the cytoplasm. Folylpolyglutamate Synthetase (10Fthf) (EC 6.3.2.17), encoded by HPNQ367_RS04460 and HPNQ367_RS04460.
- meso-2,6-Diaminoheptanedioate + Water + Nicotinamide adenine dinucleotide phosphate <=> proton + L-2-Amino-6-oxopimelate + Nicotinamide adenine dinucleotide phosphate - reduced + Ammonium in the cytoplasm. Meso-diaminopimelate D-dehydrogenase (EC 1.4.1.16), no gene assigned.
- Dihydroneopterin => 2-Amino-4-hydroxy-6-hydroxymethyl-7,8-dihydropteridine + glycolaldehyde in the cytoplasm. dihydroneopterin aldolase (EC 4.1.2.25), encoded by HPNQ367_RS01140 or WP_000850888.1 or HPNQ367_RS07225.
- 2-Amino-4-hydroxy-6-hydroxymethyl-7,8-dihydropteridine + ATP => 2-Amino-4-hydroxy-6-hydroxymethyl-7,8-dihydropteridine diphosphate + AMP + proton in the cytoplasm. 2-amino-4-hydroxy-6-hydroxymethyldihydropteridine diphosphokinase (EC 2.7.6.3), encoded by HPNQ367_RS07600.
- 5-formyltetrahydrofolate(2-) + ATP => ADP + 5,10-Methenyltetrahydrofolate + hydrogenphosphate in the cytoplasm. 5-Formethyltetrahydrofolate Cyclo-Ligase (EC 6.3.3.2), encoded by HPNQ367_RS01550 or WP_000816523.1.
- Water + 5,10-Methenyltetrahydrofolate <=> 10-Formyltetrahydrofolate + proton in the cytoplasm. Methenyltetrahydrofolate Cyclohydrolase (EC 3.5.4.9), encoded by HPNQ367_RS03080 and HPNQ367_RS03080.
- 10-Formyltetrahydrofolate + Water => Formate + proton + 5,6,7,8-Tetrahydrofolate in the cytoplasm. formyltetrahydrofolate deformylase (EC 3.5.1.10), encoded by WP_025446896.1 or HPNQ367_RS02680.
- 5,10-Methylenetetrahydrofolate + Nicotinamide adenine dinucleotide phosphate <=> 5,10-Methenyltetrahydrofolate + Nicotinamide adenine dinucleotide phosphate - reduced in the cytoplasm. Methylenetetrahydrofolate Dehydrogenase (NADP) (EC 1.5.1.5), encoded by HPNQ367_RS03080 and HPNQ367_RS03080.
- GTP + Water => Formamidopyrimidine nucleoside triphosphate in the cytoplasm. GTP 7, 8-8, 9-Dihydrolase (EC 3.5.4.16), encoded by HPNQ367_RS01800.
- Formamidopyrimidine nucleoside triphosphate + Water => 2,5-Diaminopyrimidine nucleoside triphosphate + Formate + proton in the cytoplasm. Formamidopyrimidine Nucleoside Triphosphate 7, 8-8, 9-Dihydrolase (EC 3.5.4.16), encoded by HPNQ367_RS01800.
- 2,5-Diaminopyrimidine nucleoside triphosphate => 2,5-Diamino-6-(5-triphosphoryl-3,4-trihydroxy-2-oxopentyl)- amino-4-oxopyrimidine in the cytoplasm. GTP 7, 8-8, 9-Dihydrolase (EC 3.5.4.16), encoded by HPNQ367_RS01800.
- 7,8-dihydroneopterin 3-triphosphate(4-) + Water => 2,5-Diamino-6-(5-triphosphoryl-3,4-trihydroxy-2-oxopentyl)- amino-4-oxopyrimidine in the cytoplasm. 2-Amino-4-Hydroxy-6- (Erythro-1, 2, 3-Trihydroxypropyl) Dihydropteridine Triphosphate 7, 8-8, 9-Dihydrolase (EC 3.5.4.16), encoded by HPNQ367_RS01800.
- 5-Methyltetrahydrofolate + Nicotinamide adenine dinucleotide <=> 2 proton + 5,10-Methylenetetrahydrofolate + Nicotinamide adenine dinucleotide - reduced in the cytoplasm. 5-Methyltetrahydrofolate:NAD+ Oxidoreductase / Ec:1.5.1.20, no gene assigned.

Subsystem: Folate metabolism